One subsystem of Andres (Talon-Jost/SynCom), a genome-scale metabolic model of an organism or community that the file does not name: 5 reactions and 4 genes.

1. Protocatechuate:oxygen 3,4-oxidoreductase (decyclizing), EC 1.13.11.3
   O2 + Protocatechuate => 2 H+ + 3-Carboxy-cis,cis-muconate  (cytosol)
   Genes: gnl_DSMZ_unitig_0_quiver_consensus_6146859_6146257 and gnl_DSMZ_unitig_0_quiver_consensus_6147583_6146873

2. 2-Carboxy-2,5-dihydro-5-oxofuran-2-acetate lyase (decyclizing), EC 5.5.1.2
   4-Carboxymuconolactone <=> H+ + 3-Carboxy-cis,cis-muconate  (cytosol)
   Genes: gnl_DSMZ_unitig_0_quiver_consensus_1516259_1517515

3. 4-Carboxymethylbut-3-en-4-olide enol-lactonohydrolase, EC 3.1.1.24
   H2O + 3-oxoadipate-enol-lactone => H+ + 3-Oxoadipate  (cytosol)
   Genes: gnl_DSMZ_unitig_0_quiver_consensus_1517593_1518330

4. Gallate:oxygen 3,4-oxidoreductase (decyclizing), EC 1.13.11.3
   O2 + Gallate => H2O + H+ + 2-Pyrone-4,6-dicarboxylate  (cytosol)
   Genes: gnl_DSMZ_unitig_0_quiver_consensus_6146859_6146257 and gnl_DSMZ_unitig_0_quiver_consensus_6147583_6146873

5. R09226, EC 3.1.1.24
   H2O + 4-Methyl-3-oxoadipate-enol-lactone => H+ + 4-Methyl-3-oxoadipate  (cytosol)
   Genes: gnl_DSMZ_unitig_0_quiver_consensus_1517593_1518330

Subsystem: protocatechuate degradation II (ortho-cleavage pathway)